Biotin metabolism in Burkholderia pseudomallei (strain 1106a)
Subsystem of Path2Models BMID000000140628, a genome-scale metabolic model of Burkholderia pseudomallei (strain 1106a). It holds 18 reactions and 23 genes.
The model assigns no subsystems; reactions are grouped by the KEGG pathway of their KEGG reaction, so a group may be only a fragment of its pathway. Arrows are two-way because the pipeline did not curate directions.

1. Biotinyl-5'-AMP:apo-[carboxylase] ligase (AMP-forming), EC 6.3.4.10, 6.3.4.11, 6.3.4.15, 6.3.4.9
   H(+) + AMP + Holo-[carboxylase] <-> biotinyl-5'-AMP + Apo-[carboxylase]  (intracellular)
   Genes: BURPS1106A_0447
   KEGG R05145

2. biotin:CoA ligase (AMP-forming), EC 6.2.1.11, 6.3.4.10, 6.3.4.11, 6.3.4.15, 6.3.4.9
   H(+) + ATP + biotin <-> diphosphate(3-) + biotinyl-5'-AMP  (intracellular)
   Genes: BURPS1106A_0447
   KEGG R01074

3. 6-Carboxyhyxanoate:CoA ligase (AMP-forming), EC 6.2.1.14
   diphosphate(3-) + AMP + pimeloyl-CoA(5-) <-> CoA + pimelate(2-) + ATP  (intracellular)
   Genes: MetaCyc_GHVF_410_MONOMER
   KEGG R03209

4. 7,8-Diaminononanoate:carbon-dioxide cyclo-ligase, EC 6.3.3.3
   3 H(+) + dethiobiotin(1-) + ADP + phosphate <-> 7,8-diaminononanoate cation + CO(2) + ATP  (intracellular)
   Genes: BURPS1106A_0410 or MetaCyc_GHVF_409_MONOMER
   KEGG R03182

5. 6-Carboxyhexanoyl-CoA:L-alanine C-carboxyhexanoyltransferase (decarboxylating), EC 2.3.1.47
   H(+) + L-alanine zwitterion + pimeloyl-CoA(5-) <-> 8-amino-7-oxononanoic acid zwitterion + CoA + CO(2)  (intracellular)
   Genes: BURPS1106A_0411 or MetaCyc_GHVF_3269_MONOMER or MetaCyc_GHVF_410_MONOMER
   KEGG R03210

6. S-Adenosyl-L-methionine:8-amino-7-oxononanoate aminotransferase, EC 2.6.1.62
   8-amino-7-oxononanoic acid zwitterion + S-adenosyl-L-methionine <-> 7,8-diaminononanoate cation + S-adenosyl-4-methylthio-2-oxobutanoate  (intracellular)
   Genes: BURPS1106A_0412 or MetaCyc_GHVF_411_MONOMER
   KEGG R03231

7. RXN-11484.c, EC 2.3.1.47
   8-amino-7-oxononanoic acid zwitterion + CO(2) + holo-[acyl-carrier protein] <-> Pimelyl-[acyl-carrier protein] + L-alanine zwitterion  (intracellular)
   Genes: BURPS1106A_0411
   KEGG R10124

8. glutaryl-[acp]-methyl-ester:malonyl-[acyl-carrier protein] C-acyltransferase (decarboxylating), EC 2.3.1.179, 2.3.1.41
   CO(2) + holo-[acyl-carrier protein] + 3-Ketopimeloyl-[acp] methyl ester <-> carboxyacetyl-[acyl-carrier protein] + Glutaryl-[acp] methyl ester  (intracellular)
   Genes: BURPS1106A_2849
   KEGG R10119

9. glutaryl-[acp]-methyl-ester:NADP+ oxidoreductase, EC 1.3.1.10
   H(+) + NADPH + Enoylglutaryl-[acp] methyl ester <-> NADP(+) + Glutaryl-[acp] methyl ester  (intracellular)
   Genes: BURPS1106A_2548 or BURPS1106A_A0982
   KEGG R10118

10. 3-hydroxyglutaryl-[acp]-methyl-ester:NADP+ oxidoreductase, EC 1.1.1.100
   H(+) + NADPH + 3-Ketoglutaryl-[acp] methyl ester <-> NADP(+) + 3-Hydroxyglutaryl-[acp] methyl ester  (intracellular)
   Genes: BURPS1106A_1082 or BURPS1106A_1243 or BURPS1106A_2851 or BURPS1106A_A1085 or BURPS1106A_A1197 or BURPS1106A_A1687
   KEGG R10116

11. 3-hydroxyglutaryl-[acp]-methyl-ester hydro-lyase, EC 4.2.1.59
   H2O + Enoylglutaryl-[acp] methyl ester <-> 3-Hydroxyglutaryl-[acp] methyl ester  (intracellular)
   Genes: BURPS1106A_2481
   KEGG R10117

12. 3-hydroxypimeloyl-[acp]-methyl-ester:NADP+ oxidoreductase, EC 1.1.1.100
   H(+) + NADPH + 3-Ketopimeloyl-[acp] methyl ester <-> NADP(+) + 3-Hydroxypimeloyl-[acp] methyl ester  (intracellular)
   Genes: BURPS1106A_1082 or BURPS1106A_1243 or BURPS1106A_2851 or BURPS1106A_A1085 or BURPS1106A_A1197 or BURPS1106A_A1687
   KEGG R10120

13. 3-hydroxypimeloyl-[acp]-methyl-ester hydro-lyase, EC 4.2.1.59
   H2O + Enoylpimeloyl-[acp] methyl ester <-> 3-Hydroxypimeloyl-[acp] methyl ester  (intracellular)
   Genes: BURPS1106A_2481
   KEGG R10121

14. pimelyl-[acyl-carrier protein]-methyl-ester:NADP+ oxidoreductase, EC 1.3.1.10
   H(+) + NADPH + Enoylpimeloyl-[acp] methyl ester <-> Pimelyl-[acyl-carrier protein] methyl ester + NADP(+)  (intracellular)
   Genes: BURPS1106A_2548 or BURPS1106A_A0982
   KEGG R10122

15. S-adenosyl-L-methionine:malonyl-CoA O-methyltransferase, EC 2.1.1.197
   H(+) + S-adenosyl-L-homocysteine + Malonyl-[acp] methyl ester <-> S-adenosyl-L-methionine + carboxyacetyl-[acyl-carrier protein]  (intracellular)
   Genes: BURPS1106A_0505
   KEGG R09543

16. dethiobiotin:sulfur sulfurtransferase, EC 2.8.1.6
   2 H(+) + dethiobiotin(1-) + 2 S-adenosyl-L-methionine + 2 e(-) + a sulfur acceptor <-> biotin + 2 5'-deoxyadenosine + 2 L-methionine zwitterion  (intracellular)
   Genes: BURPS1106A_0409
   KEGG R01078

17. malonyl-[acyl-carrier protein]-methyl-ester:malonyl-[acyl-carrier protein] C-acyltransferase, EC 2.3.1.179, 2.3.1.41
   CO(2) + holo-[acyl-carrier protein] + 3-Ketoglutaryl-[acp] methyl ester <-> carboxyacetyl-[acyl-carrier protein] + Malonyl-[acp] methyl ester  (intracellular)
   Genes: BURPS1106A_2849
   KEGG R10115

18. R04869, EC 3.4.-.-
   2 H2O + Holo-[carboxylase] <-> Biocytin + 2 a peptide  (intracellular)
   Genes: BURPS1106A_2748 or BURPS1106A_A0875 or BURPS1106A_A2113
   KEGG R04869